Path2Models BMID000000142414: Vitamin B6 metabolism
Organism: secondary endosymbiont of Ctenarytaina eucalypti
9 reactions and 5 genes.
The model assigns no subsystems; reactions are grouped by the KEGG pathway of their KEGG reaction, so a group may be only a fragment of its pathway. Arrows are two-way because the pipeline did not curate directions.

1. Pyridoxamine:oxygen oxidoreductase (deaminating) (MNXR14875_i), EC 1.4.3.5
   H2O + dioxygen + pyridoxaminium(1+) ⇌ NH4(+) + hydrogen peroxide + pyridoxal  (intracellular)
   Genes: A359_02040

2. Pyridoxamine-5'-phosphate:oxygen oxidoreductase (deaminating) (MNXR4532_i), EC 1.4.3.5
   H2O + pyridoxamine 5'-phosphate(1-) + dioxygen ⇌ NH4(+) + pyridoxal 5'-phosphate + hydrogen peroxide  (intracellular)
   Genes: A359_02040

3. Pyridoxine 5-phosphate:oxygen oxidoreductase (MNXR4138_i), EC 1.4.3.5
   dioxygen + pyridoxine 5'-phosphate(2-) ⇌ pyridoxal 5'-phosphate + hydrogen peroxide  (intracellular)
   Genes: A359_02040

4. Pyridoxine:oxygen oxidoreductase (deaminating) (MNXR4540_i), EC 1.1.3.12, 1.4.3.5
   dioxygen + pyridoxine ⇌ hydrogen peroxide + pyridoxal  (intracellular)
   Genes: A359_02040

5. Pyridoxine:NADP+ 4-oxidoreductase (MNXR6914_i), EC 1.1.1.65
   H(+) + pyridoxal + NADPH ⇌ pyridoxine + NADP(+)  (intracellular)
   Genes: A359_02040

6. NAD-dependent threonine 4-phosphate dehydrogenase (MNXR56517_i), EC 1.1.1.262
   2 H(+) + NADH(2-) + (2S)-2-amino-3-oxo-4-(phosphonatooxy)butanoate ⇌ 4-(phosphonooxy)-L-threonine + NAD(+)  (intracellular)
   Genes: A359_05500

7. 4-phospho-D-erythronate:NAD+ 2-oxidoreductase (MNXR4160_i), EC 1.1.1.290
   H(+) + NADH(2-) + (R)-3-hydroxy-2-oxo-4-(phosphonatoooxy)butanoate ⇌ 4-O-phosphonato-D-erythronate(3-) + NAD(+)  (intracellular)
   Genes: A359_06950

8. O-Phospho-4-hydroxy-L-threonine:2-oxoglutarate aminotransferase (MNXR32039_i), EC 2.6.1.52
   2-oxoglutarate + 4-(phosphonooxy)-L-threonine ⇌ (R)-3-hydroxy-2-oxo-4-(phosphonatoooxy)butanoate + L-glutamate  (intracellular)
   Genes: A359_01380

9. pyridoxine 5'-phosphate synthase (MNXR8716_i), EC 2.6.99.2
   H(+) + 2 H2O + pyridoxine 5'-phosphate(2-) + phosphate ⇌ 3-ammonio-2-oxopropyl phosphate(1-) + 1-deoxy-D-xylulose 5-phosphate(2-)  (intracellular)
   Genes: A359_07780